FUCDEGRA-NP in an organism or community that the file does not name
Subsystem of C_symbiosum (DriesClose/Validation-PaRMMoSaHN), a genome-scale metabolic model of an organism or community that the file does not name. It holds 6 reactions and 5 genes.

- NAD + 1,2-Ethanediol <=> H+ + NADH + Glycolaldehyde in the cytosol. 1,2-Ethanediol:NAD+ oxidoreductase (EC 1.1.1.77), encoded by NOEMGP_07960 or NOEMGP_11310 or NOEMGP_14250 or NOEMGP_14885.
- NAD + 1,2-Propanediol <=> H+ + NADH + L-Lactaldehyde in the cytosol. Propane-1,2-diol:NAD+ oxidoreductase (EC 1.1.1.77), encoded by NOEMGP_07960 or NOEMGP_11310 or NOEMGP_14250 or NOEMGP_14885.
- NAD + (2S)-propane-1,2-diol <=> H+ + NADH + L-Lactaldehyde in the cytosol. (S)-Propane-1,2-diol:NAD+ oxidoreductase (EC 1.1.1.77), encoded by NOEMGP_07960 or NOEMGP_11310 or NOEMGP_14250 or NOEMGP_14885.
- NAD + (R)-1,2-Propanediol <=> H+ + NADH + D-Lactaldehyde in the cytosol. (R)-Propane-1,2-diol:NAD+ oxidoreductase (EC 1.1.1.77), encoded by NOEMGP_07960 or NOEMGP_11310 or NOEMGP_14250 or NOEMGP_14885.
- NAD + L-Rhamnofuranose <=> H+ + NADH + L-Rhamno-1,4-lactone in the cytosol. L-Rhamnofuranose:NAD+ 1-oxidoreductase (EC 1.1.1.173), encoded by NOEMGP_14435.
- NAD + L-Fucose <=> H+ + NADH + L-Fucono-1,5-lactone in the cytosol. L-fucose:NAD+ 1-oxidoreductase (EC 1.1.1.173), encoded by NOEMGP_14435.

Genes: NOEMGP_07960, NOEMGP_11310, NOEMGP_14250, NOEMGP_14885, NOEMGP_14435